Metabolic pathways - Gloeobacter kilaueensis (part 4 of 6)
KEGG pathway glj01100
Organism: Gloeobacter kilaueensis (Prokaryotes > Bacteria > Cyanobacteriota > Gloeobacter)
The steps and any description are KEGG's general ones. This genome's genes are matched to them by orthology.

## UDP-ManNAc3NAcA biosynthesis, UDP-GlcNAc => UDP-ManNAc3NAcA (module M01035, partly present)
3) UDP-2-acetamido-2-deoxy-alpha-D-ribo-hex-3-uluronate <=> UDP-2-acetamido-3-amino-2,3-dideoxy-alpha-D-glucuronate. Reaction R10141. No gene is listed for this step.
4) UDP-2-acetamido-3-amino-2,3-dideoxy-alpha-D-glucuronate <=> UDP-2,3-diacetamido-2,3-dideoxy-alpha-D-glucuronate. Acetyl-CoA + UDP-2-acetamido-3-amino-2,3-dideoxy-alpha-D-glucuronate <=> CoA + UDP-2,3-diacetamido-2,3-dideoxy-alpha-D-glucuronate (R10100, EC 2.3.1.201). Catalysed by UDP-2-acetamido-3-amino-2,3-dideoxy-glucuronate N-acetyltransferase: wbpD (GKIL_0480).
5) UDP-2,3-diacetamido-2,3-dideoxy-alpha-D-glucuronate <=> UDP-2,3-diacetamido-2,3-dideoxy-alpha-D-mannuronate (R09600, EC 5.1.3.23). Catalysed by UDP-GlcNAc3NAcA epimerase: wecB (GKIL_0481).

## Polyamine biosynthesis, arginine => agmatine => putrescine => spermidine (module M00133, partly present)
1) L-Arginine <=> Agmatine. L-Arginine <=> Agmatine + CO2 (R00566, EC 4.1.1.19). Catalysed by arginine decarboxylase: speA (GKIL_1996).
2) Agmatine <=> Putrescine. Agmatine + H2O <=> Putrescine + Urea (R01157, EC 3.5.3.11). Catalysed by agmatinase: speB (GKIL_0616).
3) New starting compound: S-Adenosyl-L-methionine <=> S-Adenosylmethioninamine. Reaction R00178. No gene is listed for this step.
4) S-Adenosylmethioninamine + Putrescine <=> Spermidine. Reaction R01920. No gene is listed for this step.

## Glutathione biosynthesis, glutamate => glutathione (module M00118, partly present)
1) L-Glutamate <=> gamma-L-Glutamyl-L-cysteine. ATP + L-Glutamate + L-Cysteine <=> ADP + Orthophosphate + gamma-L-Glutamyl-L-cysteine (R00894, EC 6.3.2.2). Catalysed by glutamate---cysteine ligase / carboxylate-amine ligase: ybdK (GKIL_0012).
2) gamma-L-Glutamyl-L-cysteine <=> Glutathione. ATP + gamma-L-Glutamyl-L-cysteine + Glycine <=> ADP + Orthophosphate + Glutathione (R00497, EC 6.3.2.3). Catalysed by glutathione synthase: gshB (GKIL_0010).

## Glycogen degradation, glycogen => glucose-6P (module M00855, partly present)
1) Starch <=> D-Glucose 1-phosphate. Starch + Orthophosphate <=> Amylose + D-Glucose 1-phosphate (R02111, EC 2.4.1.1). Catalysed by glycogen phosphorylase: glgP (GKIL_1290), glgP (GKIL_3044); 4-alpha-glucanotransferase: malQ (GKIL_1685).
2) D-Glucose 1-phosphate <=> D-Glucose 6-phosphate (R08639, EC 5.4.2.2). Catalysed by phosphoglucomutase: pgm (GKIL_4070).

## Guanine ribonucleotide degradation, GMP => Urate (module M00959, partly present)
1) GMP <=> Guanosine. GMP + H2O <=> Guanosine + Orthophosphate (R01227, EC 3.1.3.5). Catalysed by 5'/3'-nucleotidase: surE.
2) Guanosine <=> Guanine. Guanosine + Orthophosphate <=> Guanine + alpha-D-Ribose 1-phosphate (R02147, EC 2.4.2.1). Catalysed by purine-nucleoside/S-methyl-5'-thioadenosine phosphorylase / adenosine deaminase: GKIL_1624.
3) Guanine <=> Xanthine. Reaction R01676. No gene is listed for this step.
4) Xanthine <=> Urate. Reaction R02103 or R02107. No gene is listed for this step.

## UDP-Xyl/L-Ara biosynthesis, UDP-Glc => UDP-Xyl => UDP-L-Ala (module M00997, partly present)
1) UDP-glucose <=> UDP-glucuronate. UDP-glucose + H2O + 2 NAD+ <=> UDP-glucuronate + 2 NADH + 2 H+ (R00286, EC 1.1.1.22). Catalysed by UDPglucose 6-dehydrogenase: ugd (GKIL_2342).
2) UDP-glucuronate <=> UDP-D-xylose. UDP-glucuronate <=> UDP-D-xylose + CO2 (R01384, EC 4.1.1.35). Catalysed by UDP-glucuronate decarboxylase: rfbB (GKIL_1616).
3) UDP-D-xylose <=> UDP-L-arabinose. Reaction R01473. No gene is listed for this step.

## Zeaxanthin biosynthesis, lycopene => beta-carotene => zeaxanthin (module M01045, partly present)
1) Lycopene <=> gamma-Carotene (R05341, EC 5.5.1.19). Catalysed by lycopene cyclase CruA: cruA (GKIL_3517); lycopene cyclase CruP: cruP (GKIL_3349).
2) gamma-Carotene <=> beta-Carotene (R03824, EC 5.5.1.19). Catalysed by lycopene cyclase CruA: cruA; lycopene cyclase CruP: cruP.
3) beta-Carotene => beta-Cryptoxanthin. Reaction R07558. No gene is listed for this step.
4) beta-Cryptoxanthin => Zeaxanthin. Reaction R07559. No gene is listed for this step.

## Further reactions
* trans,trans-Farnesyl diphosphate <=> Presqualene diphosphate. 2 trans,trans-Farnesyl diphosphate <=> Diphosphate + Presqualene diphosphate (R00702, EC 2.5.1.21). Catalysed by farnesyl-diphosphate farnesyltransferase: GKIL_2412.
* Presqualene diphosphate <=> Squalene. Presqualene diphosphate + NADPH + H+ <=> Diphosphate + Squalene + NADP+ (R02872, EC 2.5.1.21). Catalysed by farnesyl-diphosphate farnesyltransferase: GKIL_2412.
* Pyruvate <=> Phosphoenolpyruvate. ATP + Pyruvate + H2O <=> AMP + Phosphoenolpyruvate + Orthophosphate (R00199, EC 2.7.9.2). Catalysed by pyruvate, water dikinase: pps (GKIL_4012).
* Phosphoenolpyruvate <=> Oxaloacetate. Orthophosphate + Oxaloacetate <=> H2O + Phosphoenolpyruvate + CO2 (R00345, EC 4.1.1.31). Catalysed by phosphoenolpyruvate carboxylase: ppc (GKIL_1557).
* 2-Oxoglutarate <=> L-Glutamate. L-Glutamate + NADP+ + H2O <=> 2-Oxoglutarate + Ammonia + NADPH + H+ (R00248, EC 1.4.1.3). Catalysed by glutamate dehydrogenase (NAD(P)+): gdhA (GKIL_2306).
* 5'-Methylthioadenosine <=> S-Methyl-5-thio-D-ribose 1-phosphate. 5'-Methylthioadenosine + Orthophosphate <=> Adenine + S-Methyl-5-thio-D-ribose 1-phosphate (R01402, EC 2.4.2.28). Catalysed by 5'-methylthioadenosine phosphorylase: mtaP (GKIL_1419); purine-nucleoside/S-methyl-5'-thioadenosine phosphorylase / adenosine deaminase: GKIL_1624.
* S-Methyl-5-thio-D-ribose 1-phosphate <=> S-Methyl-5-thio-D-ribulose 1-phosphate (R04420, EC 5.3.1.23). Catalysed by methylthioribose-1-phosphate isomerase: mtnA (GKIL_2503).
* S-Methyl-5-thio-D-ribulose 1-phosphate <=> 2,3-Diketo-5-methylthiopentyl-1-phosphate. S-Methyl-5-thio-D-ribulose 1-phosphate <=> 2,3-Diketo-5-methylthiopentyl-1-phosphate + H2O (R07392, EC 4.2.1.109). Catalysed by methylthioribulose-1-phosphate dehydratase: mtnB (GKIL_1169).
* 2,3-Diketo-5-methylthiopentyl-1-phosphate <=> 1,2-Dihydroxy-5-(methylthio)pent-1-en-3-one. 2,3-Diketo-5-methylthiopentyl-1-phosphate + H2O <=> 1,2-Dihydroxy-5-(methylthio)pent-1-en-3-one + Orthophosphate (R07395, EC 3.1.3.77). Catalysed by enolase-phosphatase E1: mtnC (GKIL_3118).
* 1,2-Dihydroxy-5-(methylthio)pent-1-en-3-one <=> 4-Methylthio-2-oxobutanoic acid. 1,2-Dihydroxy-5-(methylthio)pent-1-en-3-one + Oxygen <=> 4-Methylthio-2-oxobutanoic acid + Formate (R07364, EC 1.13.11.54). Catalysed by 1,2-dihydroxy-3-keto-5-methylthiopentene dioxygenase: mtnD (GKIL_1170).
* Uroporphyrinogen III <=> Precorrin 2. 2 S-Adenosyl-L-methionine + Uroporphyrinogen III <=> 2 S-Adenosyl-L-homocysteine + Precorrin 2 (R03194, EC 2.1.1.107). Catalysed by uroporphyrin-III C-methyltransferase: cobA (GKIL_2881); uroporphyrinogen III methyltransferase / synthase: cobA.
* Cobalt-dihydro-precorrin 6 <=> Cobalt-precorrin 7. Cobalt-dihydro-precorrin 6 + S-Adenosyl-L-methionine <=> Cobalt-precorrin 7 + S-Adenosyl-L-homocysteine + CO2 (R07774, EC 2.1.1.196). Catalysed by cobalt-precorrin-6B (C15)-methyltransferase: cbiT (GKIL_3459).
* Acetoacetyl-CoA + Acetyl-CoA <=> (S)-3-Hydroxy-3-methylglutaryl-CoA. (S)-3-Hydroxy-3-methylglutaryl-CoA + CoA <=> Acetyl-CoA + H2O + Acetoacetyl-CoA (R01978, EC 2.3.3.10). Catalysed by hydroxymethylglutaryl-CoA synthase: pksG (GKIL_1827).
* trans-Anhydromevalonate 5-phosphate <=> Isopentenyl phosphate. trans-Anhydromevalonate 5-phosphate <=> Isopentenyl phosphate + CO2 (R12895, EC 4.1.1.126). Catalysed by flavin prenyltransferase: ubiX (GKIL_1219).
* (5S,6S)-6-Amino-5-hydroxycyclohexa-1,3-diene-1-carboxylate <=> (1R,6S)-6-Amino-5-oxocyclohex-2-ene-1-carboxylate (R09707, EC 5.3.3.17). Catalysed by trans-2,3-dihydro-3-hydroxyanthranilate isomerase: GKIL_1030.
* 5-Oxopentanoate <=> Glutarate. 5-Oxopentanoate + NAD+ + H2O <=> Glutarate + NADH + H+ (R02401, EC 1.2.1.20). Catalysed by succinate-semialdehyde dehydrogenase / glutarate-semialdehyde dehydrogenase: gabD.
* (S)-2-Hydroxyglutarate <=> 2-Oxoglutarate. (S)-2-Hydroxyglutarate + Quinone <=> 2-Oxoglutarate + Hydroquinone (R12217, EC 1.1.5.13). Catalysed by (S)-2-hydroxyglutarate dehydrogenase: lhgO (GKIL_1380).
* 2-Carboxy-1,4-naphthoquinone + Phytyl diphosphate <=> 2-Phytyl-1,4-naphthoquinone. Phytyl diphosphate + 2-Carboxy-1,4-naphthoquinone <=> 2-Phytyl-1,4-naphthoquinone + Diphosphate + CO2 (R12255, EC 2.5.1.130). Catalysed by 2-carboxy-1,4-naphthoquinone phytyltransferase: menA (GKIL_2377).
* 2-Phytyl-1,4-naphthoquinone <=> Demethylphylloquinol. 2-Phytyl-1,4-naphthoquinone + NADPH + H+ <=> Demethylphylloquinol + NADP+ (R11061, EC 1.6.5.12). Catalysed by demethylphylloquinone reductase: ndh (GKIL_1185).
* Demethylphylloquinol <=> Phylloquinol. Demethylphylloquinol + S-Adenosyl-L-methionine <=> Phylloquinol + S-Adenosyl-L-homocysteine (R04994, EC 2.1.1.329). Catalysed by demethylphylloquinol methyltransferase: ubiE (GKIL_3721).
* L-2-Aminoadipate 6-semialdehyde <=> L-2-Aminoadipate (R13037). Catalysed by L-aminoadipate-semialdehyde dehydrogenase: gabD2 (GKIL_2344).
* UDP-N-acetyl-alpha-D-glucosamine <=> UDP-3-O-(3-hydroxytetradecanoyl)-N-acetylglucosamine. (3R)-3-Hydroxytetradecanoyl-[acyl-carrier protein] + UDP-N-acetyl-alpha-D-glucosamine <=> Acyl-carrier protein + UDP-3-O-(3-hydroxytetradecanoyl)-N-acetylglucosamine (R04567, EC 2.3.1.129). Catalysed by UDP-N-acetylglucosamine acyltransferase: lpxA (GKIL_2332).
* UDP-3-O-(3-hydroxytetradecanoyl)-N-acetylglucosamine <=> UDP-3-O-(3-hydroxytetradecanoyl)-D-glucosamine. UDP-3-O-(3-hydroxytetradecanoyl)-N-acetylglucosamine + H2O <=> UDP-3-O-(3-hydroxytetradecanoyl)-D-glucosamine + Acetate (R04587, EC 3.5.1.108). Catalysed by UDP-3-O-[3-hydroxymyristoyl] N-acetylglucosamine deacetylase: lpxC (GKIL_2330).
* UDP-3-O-(3-hydroxytetradecanoyl)-D-glucosamine <=> UDP-2,3-bis(3-hydroxytetradecanoyl)glucosamine. UDP-3-O-(3-hydroxytetradecanoyl)-D-glucosamine + (3R)-3-Hydroxytetradecanoyl-[acyl-carrier protein] <=> UDP-2,3-bis(3-hydroxytetradecanoyl)glucosamine + Acyl-carrier protein (R04550, EC 2.3.1.191). Catalysed by UDP-3-O-[3-hydroxymyristoyl] glucosamine N-acyltransferase: lpxD (GKIL_0629), lpxD (GKIL_2329).
* UDP-2,3-bis(3-hydroxytetradecanoyl)glucosamine + Lipid X <=> Lipid A disaccharide. UDP-2,3-bis(3-hydroxytetradecanoyl)glucosamine + Lipid X <=> UDP + Lipid A disaccharide (R04606, EC 2.4.1.182). Catalysed by lipid-A-disaccharide synthase: lpxB (GKIL_2333).
* D-Ribulose 1,5-bisphosphate <=> 2-Phosphoglycolate + 3-Phospho-D-glycerate. D-Ribulose 1,5-bisphosphate + Oxygen <=> 3-Phospho-D-glycerate + 2-Phosphoglycolate (R03140, EC 4.1.1.39). Catalysed by ribulose-bisphosphate carboxylase large chain: rbcL; ribulose-bisphosphate carboxylase small chain: rbcS.
* 2-Phosphoglycolate <=> Glycolate. 2-Phosphoglycolate + H2O <=> Glycolate + Orthophosphate (R01334, EC 3.1.3.18). Catalysed by phosphoglycolate phosphatase: GKIL_0510.
* Glycolate + Oxygen <=> Glyoxylate + Hydrogen peroxide (R00475, EC 1.1.3.15). Catalysed by glycolate dehydrogenase FAD-linked subunit: glcD (GKIL_1376); glycolate dehydrogenase FAD-binding subunit: glcE (GKIL_0132); glycolate dehydrogenase iron-sulfur subunit: glcF (GKIL_0133).
* D-Glycerate <=> 3-Phospho-D-glycerate. ATP + D-Glycerate <=> ADP + 3-Phospho-D-glycerate (R01514, EC 2.7.1.31). Catalysed by D-glycerate 3-kinase: GKIL_1784.
* 4-Hydroxybenzoate + all-trans-Polyprenyl diphosphate <=> 4-Hydroxy-3-polyprenylbenzoate. all-trans-Polyprenyl diphosphate + 4-Hydroxybenzoate <=> 4-Hydroxy-3-polyprenylbenzoate + Diphosphate (R05000, EC 2.5.1.39). Catalysed by 4-hydroxybenzoate polyprenyltransferase: ubiA (GKIL_0444).
* 4-Hydroxy-3-polyprenylbenzoate <=> 2-Polyprenylphenol. 2-Polyprenylphenol + CO2 <=> 4-Hydroxy-3-polyprenylbenzoate (R04985, EC 4.1.1.98). Catalysed by 4-hydroxy-3-polyprenylbenzoate decarboxylase: ubiD (GKIL_1634); flavin prenyltransferase: ubiX.
* Xylitol <=> D-Xylulose. Xylitol + NAD+ <=> D-Xylulose + NADH + H+ (R01896, EC 1.1.1.14). Catalysed by L-iditol 2-dehydrogenase: gutB (GKIL_0043), gutB (GKIL_3538).
* N-Succinyl-2-L-amino-6-oxoheptanedioate <=> N-Succinyl-LL-2,6-diaminoheptanedioate. N-Succinyl-LL-2,6-diaminoheptanedioate + 2-Oxoglutarate <=> N-Succinyl-2-L-amino-6-oxoheptanedioate + L-Glutamate (R04475, EC 2.6.1.17). Catalysed by acetylornithine/N-succinyldiaminopimelate aminotransferase: argD.
* L-Homocysteine <=> L-Methionine. 5-Methyltetrahydrofolate + L-Homocysteine <=> Tetrahydrofolate + L-Methionine (R00946, EC 2.1.1.13). Catalysed by 5-methyltetrahydrofolate--homocysteine methyltransferase: metH (GKIL_0991).
* Cob(II)yrinate a,c diamide <=> Adenosyl cobyrinate a,c diamide. 2 ATP + 2 Cob(II)yrinate a,c diamide + [Reduced NADPH---hemoprotein reductase] <=> 2 Triphosphate + 2 Adenosyl cobyrinate a,c diamide + [Oxidized NADPH---hemoprotein reductase] (R12184, EC 2.5.1.17). Catalysed by cob(I)alamin adenosyltransferase: cobO (GKIL_3922); cob(I)alamin adenosyltransferase: GKIL_1753, cobO (GKIL_2343).
* Adenosyl cobinamide <=> Adenosyl cobinamide phosphate. Adenosyl cobinamide + ATP <=> Adenosyl cobinamide phosphate + ADP (R05221, EC 2.7.1.156). Catalysed by adenosylcobinamide kinase / adenosylcobinamide-phosphate guanylyltransferase: cobP (GKIL_1670).
* Adenosyl cobinamide <=> Adenosyl cobinamide phosphate. Adenosyl cobinamide + GTP <=> Adenosyl cobinamide phosphate + GDP (R06558, EC 2.7.1.156). Catalysed by adenosylcobinamide kinase / adenosylcobinamide-phosphate guanylyltransferase: cobP.
* Adenosyl cobinamide phosphate <=> Adenosine-GDP-cobinamide. Adenosyl cobinamide phosphate + GTP <=> Adenosine-GDP-cobinamide + Diphosphate (R05222, EC 2.7.7.62). Catalysed by adenosylcobinamide kinase / adenosylcobinamide-phosphate guanylyltransferase: cobP.
* Adenosine-GDP-cobinamide + alpha-Ribazole <=> Cobamide coenzyme. Cobamide coenzyme + GMP <=> Adenosine-GDP-cobinamide + alpha-Ribazole (R05223, EC 2.7.8.26). Catalysed by adenosylcobinamide-GDP ribazoletransferase: cobS (GKIL_1878).
* 3,4-Dihydroxy-L-phenylalanine <=> 4,5-seco-Dopa. 3,4-Dihydroxy-L-phenylalanine + Oxygen <=> 4,5-seco-Dopa (R08836, EC 1.13.11.-). Catalysed by 4,5-DOPA dioxygenase extradiol: GKIL_4100.
* 3-Hydroxy-L-kynurenine <=> 3-Hydroxyanthranilate. 3-Hydroxy-L-kynurenine + H2O <=> 3-Hydroxyanthranilate + L-Alanine (R02668, EC 3.7.1.3). Catalysed by kynureninase: GKIL_3073.
* Oxaloacetate + Propanoyl-CoA <=> 2-Methylcitrate. 2-Methylcitrate + CoA <=> Propanoyl-CoA + Oxaloacetate + H2O (R00931, EC 2.3.3.5). Catalysed by 2-methylcitrate synthase: gltA.
* (Z)-But-2-ene-1,2,3-tricarboxylate <=> (2S,3R)-3-Hydroxybutane-1,2,3-tricarboxylate. (2S,3R)-3-Hydroxybutane-1,2,3-tricarboxylate <=> (Z)-But-2-ene-1,2,3-tricarboxylate + H2O (R04425, EC 4.2.1.99). Catalysed by aconitate hydratase A / 2-methylisocitrate dehydratase: acnA.
* 3-Methoxy-4-hydroxy-5-polyprenylbenzoate <=> 2-Polyprenyl-6-methoxyphenol. 3-Methoxy-4-hydroxy-5-polyprenylbenzoate <=> 2-Polyprenyl-6-methoxyphenol + CO2 (R08772, EC 4.1.1.130). Catalysed by 4-hydroxy-3-methoxy-5-polyprenylbenzoate decarboxylase: GKIL_2347.
* L-Leucine <=> 4-Methyl-2-oxopentanoate. L-Leucine + 2-Oxoglutarate <=> 4-Methyl-2-oxopentanoate + L-Glutamate (R01090, EC 2.6.1.42). Catalysed by branched-chain amino acid aminotransferase: dat, ilvE.
* 3-Methylglutaconyl-CoA <=> (S)-3-Hydroxy-3-methylglutaryl-CoA. (S)-3-Hydroxy-3-methylglutaryl-CoA <=> 3-Methylglutaconyl-CoA + H2O (R02085, EC 4.2.1.18). Catalysed by methylglutaconyl-CoA hydratase: liuC (GKIL_1826).
* Oxaloacetate <=> L-Aspartate. L-Aspartate + 2-Oxoglutarate <=> Oxaloacetate + L-Glutamate (R00355, EC 2.6.1.1). Catalysed by aspartate aminotransferase: aspB.
* Anthraniloyl-CoA <=> 2-Methylquinolin-4-ol. Anthraniloyl-CoA + 2 Malonyl-CoA <=> 2-Methylquinolin-4-ol + 3 CO2 + 3 CoA (R12049, EC 2.3.1.-). Catalysed by acyl carrier protein: acpP (GKIL_3572), GKIL_3651.
* Indoleglycerol phosphate <=> Indole. Indoleglycerol phosphate <=> Indole + D-Glyceraldehyde 3-phosphate (R02340, EC 4.2.1.20). Catalysed by tryptophan synthase alpha chain: trpA; tryptophan synthase beta chain: trpB.
* Acetate <=> Acetyl phosphate. ATP + Acetate <=> ADP + Acetyl phosphate (R00315, EC 2.7.2.1). Catalysed by acetate kinase: ackA (GKIL_3578).
* Acetate <=> Acetyl-CoA. ATP + Acetate + CoA <=> AMP + Diphosphate + Acetyl-CoA (R00235, EC 6.2.1.1). Catalysed by acetyl-CoA synthetase: acs (GKIL_3129).
* 5,10-Methylenetetrahydrofolate <=> 5-Methyltetrahydrofolate. 5-Methyltetrahydrofolate + NAD+ <=> 5,10-Methylenetetrahydrofolate + NADH + H+ (R07168, EC 1.5.1.54). Catalysed by methylenetetrahydrofolate reductase (NADH): GKIL_0744.
* 3-Amino-2-oxopropyl phosphate <=> Pyridoxine phosphate. 3-Amino-2-oxopropyl phosphate + 1-Deoxy-D-xylulose 5-phosphate <=> Pyridoxine phosphate + Orthophosphate + 2 H2O (R05838, EC 2.6.99.2). Catalysed by pyridoxine 5-phosphate synthase: pdxJ (GKIL_0655).
* 2-Dehydro-3-deoxy-6-phospho-D-gluconate <=> D-Glyceraldehyde 3-phosphate + Pyruvate (R05605, EC 4.1.2.14). Catalysed by 2-dehydro-3-deoxyphosphogluconate aldolase / (4S)-4-hydroxy-2-oxoglutarate aldolase: eda (GKIL_0956).
* Thiamin monophosphate <=> Thiamine. Thiamin monophosphate + H2O <=> Thiamine + Orthophosphate (R02135, EC 3.1.3.1, 3.1.3.100). Catalysed by alkaline phosphatase: phoA; ribosome biogenesis GTPase / thiamine phosphate phosphatase: rsgA (GKIL_0954).
* L-Tryptophan <=> Tryptamine. L-Tryptophan <=> Tryptamine + CO2 (R00685, EC 4.1.1.105, 4.1.1.28). Catalysed by aromatic-L-amino-acid/L-tryptophan decarboxylase: GKIL_2961.
* 5-Amino-6-(1-D-ribitylamino)uracil <=> 5-Amino-5-(4-hydroxybenzyl)-6-(D-ribitylimino)-5,6-dihydrouracil. 5-Amino-6-(1-D-ribitylamino)uracil + L-Tyrosine + S-Adenosyl-L-methionine <=> 5-Amino-5-(4-hydroxybenzyl)-6-(D-ribitylimino)-5,6-dihydrouracil + Iminoglycine + L-Methionine + 5'-Deoxyadenosine (R12161, EC 2.5.1.147). Catalysed by 5-amino-6-(D-ribitylamino)uracil---L-tyrosine 4-hydroxyphenyl transferase: cofH (GKIL_2220).
* 5-Amino-5-(4-hydroxybenzyl)-6-(D-ribitylimino)-5,6-dihydrouracil <=> 7,8-Didemethyl-8-hydroxy-5-deazariboflavin. 5-Amino-5-(4-hydroxybenzyl)-6-(D-ribitylimino)-5,6-dihydrouracil + S-Adenosyl-L-methionine <=> 7,8-Didemethyl-8-hydroxy-5-deazariboflavin + Ammonia + L-Methionine + 5'-Deoxyadenosine (R12162, EC 4.3.1.32). Catalysed by 7,8-didemethyl-8-hydroxy-5-deazariboflavin synthase: cofG (GKIL_0029).
* 7,8-Diaminononanoate <=> Dethiobiotin. ATP + 7,8-Diaminononanoate + CO2 <=> ADP + Orthophosphate + Dethiobiotin (R03182, EC 6.3.3.3). Catalysed by dethiobiotin synthetase: bioD.
* L-Cystathionine <=> L-Cysteine. L-Cystathionine + H2O <=> L-Cysteine + Ammonia + 2-Oxobutanoate (R01001, EC 4.4.1.1). Catalysed by cystathionine gamma-lyase: GKIL_3015.
* 7,8-Dihydroneopterin 3'-triphosphate <=> 6-Pyruvoyltetrahydropterin. 7,8-Dihydroneopterin 3'-triphosphate <=> 6-Pyruvoyltetrahydropterin + Triphosphate (R04286, EC 4.2.3.12). Catalysed by 6-pyruvoyltetrahydropterin/6-carboxytetrahydropterin synthase: queD.
* L-Tyrosine <=> Tyramine. L-Tyrosine <=> Tyramine + CO2 (R00736, EC 4.1.1.25, 4.1.1.28). Catalysed by aromatic-L-amino-acid/L-tryptophan decarboxylase: GKIL_2961; tyrosine decarboxylase / aspartate 1-decarboxylase: GKIL_0849.
* 6-Amino-6-deoxyfutalosine <=> Futalosine. 6-Amino-6-deoxyfutalosine + H2O <=> Futalosine + Ammonia (R10695, EC 3.5.4.40). Catalysed by aminodeoxyfutalosine deaminase: add (GKIL_4257).
* (2R)-O-Phospho-3-sulfolactate <=> (2R)-3-Sulfolactate. (2R)-O-Phospho-3-sulfolactate + H2O <=> (2R)-3-Sulfolactate + Orthophosphate (R05789, EC 3.1.3.71). Catalysed by 2-phosphosulfolactate phosphatase: comB (GKIL_1587).
* L-Tyrosine <=> 3-(4-Hydroxyphenyl)pyruvate. L-Tyrosine + 2-Oxoglutarate <=> 3-(4-Hydroxyphenyl)pyruvate + L-Glutamate (R00734, EC 2.6.1.1, 2.6.1.9). Catalysed by aspartate aminotransferase: aspB; histidinol-phosphate aminotransferase: hisC.
* 3-(4-Hydroxyphenyl)pyruvate <=> Homogentisate. 3-(4-Hydroxyphenyl)pyruvate + Oxygen <=> Homogentisate + CO2 (R02521, EC 1.13.11.27). Catalysed by 4-hydroxyphenylpyruvate dioxygenase: hppD (GKIL_0803).
* L-Serine <=> Pyruvate. L-Serine <=> Pyruvate + Ammonia (R00220, EC 4.3.1.17). Catalysed by L-serine dehydratase: sdaA (GKIL_2588).
* L-Histidine <=> Hercynine. L-Histidine + 3 S-Adenosyl-L-methionine + H+ <=> Hercynine + 3 S-Adenosyl-L-homocysteine (R01169, EC 2.1.1.44). Catalysed by L-histidine Nalpha-methyltransferase: GKIL_4413.
* Decaprenol phosphate + UDP-N-acetyl-D-glucosamine <=> GlcNAc-pyrophosphoryldecaprenol. UDP-N-acetyl-D-glucosamine + Decaprenol phosphate <=> UMP + GlcNAc-pyrophosphoryldecaprenol (R12075, EC 2.7.8.35). Catalysed by UDP-GlcNAc:undecaprenyl-phosphate/decaprenyl-phosphate GlcNAc-1-phosphate transferase: mraY (GKIL_3658).
* 1D-myo-Inositol 3-phosphate <=> myo-Inositol. 1D-myo-Inositol 3-phosphate + H2O <=> myo-Inositol + Orthophosphate (R01187, EC 3.1.3.25). Catalysed by myo-inositol-1(or 4)-monophosphatase: suhB (GKIL_2653).
* 5-Hydroxy-L-tryptophan <=> Serotonin. 5-Hydroxy-L-tryptophan <=> Serotonin + CO2 (R02701, EC 4.1.1.28). Catalysed by aromatic-L-amino-acid/L-tryptophan decarboxylase: GKIL_2961.
* 3,4-Dihydroxy-L-phenylalanine <=> Dopamine. 3,4-Dihydroxy-L-phenylalanine <=> Dopamine + CO2 (R02080, EC 4.1.1.28). Catalysed by aromatic-L-amino-acid/L-tryptophan decarboxylase: GKIL_2961.
* UDP-alpha-D-galactose <=> UDP-glucose. UDP-glucose <=> UDP-alpha-D-galactose (R00291, EC 5.1.3.2). Catalysed by UDP-glucose 4-epimerase: galE (GKIL_0470), galE (GKIL_2186).
* 1-Acyl-sn-glycerol 3-phosphate <=> Phosphatidate. Phosphatidate + CoA <=> 1-Acyl-sn-glycerol 3-phosphate + Acyl-CoA (R02241, EC 2.3.1.51). Catalysed by 1-acyl-sn-glycerol-3-phosphate acyltransferase: plsC (GKIL_1632).
* (S)-1-Pyrroline-5-carboxylate <=> L-Proline. L-Proline + NAD+ <=> (S)-1-Pyrroline-5-carboxylate + NADH + H+ (R01248, EC 1.5.1.2). Catalysed by pyrroline-5-carboxylate reductase: proC.
* D-glycero-alpha-D-manno-Heptose 1,7-bisphosphate <=> D-glycero-alpha-D-manno-Heptose 1-phosphate. D-glycero-alpha-D-manno-Heptose 1,7-bisphosphate + H2O <=> D-glycero-alpha-D-manno-Heptose 1-phosphate + Orthophosphate (R09771, EC 3.1.3.83). Catalysed by D-glycero-D-manno-heptose 1,7-bisphosphate phosphatase: gmhB, GKIL_0985.
* beta-Carotene <=> Echinenone. beta-Carotene + 2 Reduced acceptor + 2 Oxygen <=> Echinenone + 2 Acceptor + 3 H2O (R05345, EC 1.14.99.63). Catalysed by beta-carotene/zeaxanthin 4-ketolase: GKIL_3296.
* Echinenone <=> Canthaxanthin. Echinenone + 2 Reduced acceptor + 2 Oxygen <=> Canthaxanthin + 2 Acceptor + 3 H2O (R07563, EC 1.14.99.63). Catalysed by beta-carotene/zeaxanthin 4-ketolase: GKIL_3296.
* 1,6-Anhydro-N-acetyl-beta-muramate <=> N-Acetylmuramic acid 6-phosphate. ATP + 1,6-Anhydro-N-acetyl-beta-muramate + H2O <=> ADP + N-Acetylmuramic acid 6-phosphate (R12755, EC 2.7.1.170). Catalysed by anhydro-N-acetylmuramic acid kinase: anmK (GKIL_4484).
* 3-Phospho-D-glycerate <=> 3-Phosphonooxypyruvate. 3-Phospho-D-glycerate + NAD+ <=> 3-Phosphonooxypyruvate + NADH + H+ (R01513, EC 1.1.1.95). Catalysed by D-3-phosphoglycerate dehydrogenase / 2-oxoglutarate reductase: serA (GKIL_0932), GKIL_1612.
* L-Arogenate <=> L-Tyrosine. L-Arogenate + NADP+ <=> L-Tyrosine + CO2 + NADPH + H+ (R00733, EC 1.3.1.78). Catalysed by arogenate dehydrogenase (NADP+): tyrAa (GKIL_4393).
* alpha-D-Glucose 6-phosphate <=> D-Glucose 1-phosphate. D-Glucose 1-phosphate <=> alpha-D-Glucose 6-phosphate (R00959, EC 5.4.2.2). Catalysed by phosphoglucomutase: pgm.
* Phosphatidate <=> CDP-diacylglycerol. CTP + Phosphatidate <=> Diphosphate + CDP-diacylglycerol (R01799, EC 2.7.7.41). Catalysed by phosphatidate cytidylyltransferase: cdsA (GKIL_2693).
* L-Arogenate <=> L-Phenylalanine. L-Arogenate <=> L-Phenylalanine + H2O + CO2 (R00691, EC 4.2.1.51). Catalysed by prephenate dehydratase: pheA2.
* Betaine aldehyde <=> Betaine. Betaine aldehyde + NAD+ + H2O <=> Betaine + NADH + 2 H+ (R02565, EC 1.2.1.8). Catalysed by betaine-aldehyde dehydrogenase: gabD2 (GKIL_0977).
* Betaine aldehyde <=> Betaine. Betaine aldehyde + NADP+ + H2O <=> Betaine + NADPH + 2 H+ (R02566, EC 1.2.1.8). Catalysed by betaine-aldehyde dehydrogenase: gabD2.
* UDP-N-acetyl-alpha-D-glucosamine <=> UDP-N-acetyl-D-mannosamine (R00420, EC 5.1.3.14). Catalysed by UDP-N-acetylglucosamine 2-epimerase (non-hydrolysing): wecB (GKIL_3871).
* Hexadecanoic acid <=> Palmitoyl-CoA. ATP + Hexadecanoic acid + CoA <=> AMP + Palmitoyl-CoA + Diphosphate (R01280, EC 6.2.1.3). Catalysed by long-chain-fatty-acid---CoA ligase: fadD (GKIL_0252), fadD (GKIL_1651).
* Ubiquinone + NADH + H+ => Ubiquinol + NAD+. Ubiquinone + NADH + H+ + 4 H+ <=> Ubiquinol + NAD+ + 4 H+ (R11945, EC 7.1.1.2). Catalysed by NAD(P)H-quinone oxidoreductase subunit 1: ndhA (GKIL_1481); NAD(P)H-quinone oxidoreductase subunit 2: ndhB (GKIL_4437); NAD(P)H-quinone oxidoreductase subunit 3: ndhC (GKIL_1086); NAD(P)H-quinone oxidoreductase subunit 4: ndhD (GKIL_2144), ndhD (GKIL_4005), nuoM (GKIL_4093), ndhD (GKIL_4346); NAD(P)H-quinone oxidoreductase subunit 4L: ndhE (GKIL_1281); NAD(P)H-quinone oxidoreductase subunit 5: nuoL (GKIL_1783), ndhF (GKIL_2143), ndhF (GKIL_4006), ndhF (GKIL_4345); NAD(P)H-quinone oxidoreductase subunit 6: ndhG (GKIL_1282); NAD(P)H-quinone oxidoreductase subunit H: ndhH (GKIL_2084), ndhH (GKIL_3936); NAD(P)H-quinone oxidoreductase subunit I: ndhI (GKIL_1283); NAD(P)H-quinone oxidoreductase subunit J: ndhJ (GKIL_1088), nuoC (GKIL_2087); NAD(P)H-quinone oxidoreductase subunit K: ndhK (GKIL_1087), nuoB (GKIL_2086); NAD(P)H-quinone oxidoreductase subunit M: GKIL_2301; NAD(P)H-quinone oxidoreductase subunit N: ndhN (GKIL_1619).
* D-Ribose 5-phosphate <=> 5-Phospho-alpha-D-ribose 1-diphosphate. ATP + D-Ribose 5-phosphate <=> AMP + 5-Phospho-alpha-D-ribose 1-diphosphate (R01049, EC 2.7.6.1). Catalysed by ribose-phosphate pyrophosphokinase: prsA (GKIL_2268).
* Plastoquinol + Oxidized plastocyanin => Plastoquinone + Reduced plastocyanin. Plastoquinol + 2 Oxidized plastocyanin + 2 H+ <=> Plastoquinone + 2 Reduced plastocyanin + 4 H+ (R03817, EC 7.1.1.6). Catalysed by cytochrome b6-f complex iron-sulfur subunit: petC (GKIL_0313), GKIL_0990.
* Plastoquinone + H2O => Plastoquinol + Oxygen. 2 H2O + 2 Plastoquinone + 4 hn <=> Oxygen + 2 Plastoquinol (R09503, EC 1.10.3.9). Catalysed by photosystem II P680 reaction center D1 protein: psbA (GKIL_0727), psbA (GKIL_2223), psbA (GKIL_2489), psbA (GKIL_2730), psbA (GKIL_3677), psbA (GKIL_4432); photosystem II P680 reaction center D2 protein: psbD (GKIL_2488).
* Reduced plastocyanin + Oxidized ferredoxin => Oxidized plastocyanin + Reduced ferredoxin. Reduced plastocyanin + Oxidized ferredoxin + hn <=> Oxidized plastocyanin + Reduced ferredoxin (R09542, EC 1.97.1.12). Catalysed by photosystem I P700 chlorophyll a apoprotein A1: psaA (GKIL_0325); photosystem I P700 chlorophyll a apoprotein A2: psaB (GKIL_0326); photosystem I iron-sulfur center: psaC (GKIL_4023).
* 2-Oxoadipate <=> Glutaryl-CoA. 2-Oxoadipate + CoA + NAD+ <=> Glutaryl-CoA + CO2 + NADH + H+ (R01933, EC 1.2.1.-). Catalysed by dihydrolipoyl dehydrogenase: lpd.
* Malonyl-[acyl-carrier protein] + Hexadecanoyl-[acp] <=> 3-Oxostearoyl-[acp]. Hexadecanoyl-[acp] + Malonyl-[acyl-carrier protein] <=> 3-Oxostearoyl-[acp] + Acyl-carrier protein + CO2 (R07762, EC 2.3.1.179). Catalysed by 3-oxoacyl-[acyl-carrier-protein] synthase II: fabF.
* 3-Oxostearoyl-[acp] <=> (3R)-3-Hydroxyoctadecanoyl-[acyl-carrier protein]. 3-Oxostearoyl-[acp] + NADPH + H+ <=> (3R)-3-Hydroxyoctadecanoyl-[acyl-carrier protein] + NADP+ (R07763, EC 1.1.1.100). Catalysed by 3-oxoacyl-[acyl-carrier protein] reductase: fabG.
* (3R)-3-Hydroxyoctadecanoyl-[acyl-carrier protein] <=> (2E)-Octadecenoyl-[acp]. (3R)-3-Hydroxyoctadecanoyl-[acyl-carrier protein] <=> (2E)-Octadecenoyl-[acp] + H2O (R07764, EC 2.3.1.-, 4.2.1.-). Catalysed by 3-hydroxyacyl-[acyl-carrier-protein] dehydratase: fabZ.
* (2E)-Octadecenoyl-[acp] <=> Octadecanoyl-[acyl-carrier protein]. (2E)-Octadecenoyl-[acp] + NADH + H+ <=> Octadecanoyl-[acyl-carrier protein] + NAD+ (R07765, EC 1.3.1.9). Catalysed by enoyl-[acyl-carrier protein] reductase I: fabI.
* Octanoic acid <=> [Lipoyl-carrier protein E2]-N6-octanoyl-L-lysine. ATP + Octanoic acid + Lipoyl-carrier protein E2 <=> [Lipoyl-carrier protein E2]-N6-octanoyl-L-lysine + AMP + Diphosphate (R12429, EC 6.3.1.20). Catalysed by lipoate---protein ligase: lplA (GKIL_1858).
* Retinol <=> Retinal. Retinol + NAD+ <=> Retinal + NADH + H+ (R02124, EC 1.1.1.1). Catalysed by S-(hydroxymethyl)glutathione dehydrogenase / alcohol dehydrogenase: frmA (GKIL_1446); alcohol dehydrogenase, propanol-preferring: adhP (GKIL_0491).
* Zeaxanthin <=> Adonixanthin. Zeaxanthin + 2 Reduced acceptor + 2 Oxygen <=> Adonixanthin + 2 Acceptor + 3 H2O (R07571, EC 1.14.99.64). Catalysed by beta-carotene/zeaxanthin 4-ketolase: GKIL_3296.
* Adonixanthin <=> Astaxanthin. Adonixanthin + 2 Reduced acceptor + 2 Oxygen <=> Astaxanthin + 2 Acceptor + 3 H2O (R07573, EC 1.14.99.64). Catalysed by beta-carotene/zeaxanthin 4-ketolase: GKIL_3296.
* beta-Carotene <=> Echinenone (R12179). Catalysed by beta-carotene ketolase (CrtO type): crtO (GKIL_1997).
* Echinenone <=> Canthaxanthin (R12180). Catalysed by beta-carotene ketolase (CrtO type): crtO.
* CoA <=> Acyl-carrier protein. CoA + Apo-[acyl-carrier protein] <=> Adenosine 3',5'-bisphosphate + Acyl-carrier protein (R01625, EC 2.7.8.7, 2.7.8.-). Catalysed by holo-[acyl-carrier protein] synthase: acpS (GKIL_2726); 4'-phosphopantetheinyl transferase: acpT (GKIL_1833).
* 3-Oxopropanoate <=> beta-Alanine. beta-Alanine + 2-Oxoglutarate <=> 3-Oxopropanoate + L-Glutamate (R00908, EC 2.6.1.19). Catalysed by 4-aminobutyrate aminotransferase: puuE.
* 2,5-Dichloro-4-oxohex-2-enedioate <=> 2,5-Dichloro-carboxymethylenebut-2-en-4-olide. 2,5-Dichloro-carboxymethylenebut-2-en-4-olide + H2O <=> 2,5-Dichloro-4-oxohex-2-enedioate (R06835, EC 3.1.1.45). Catalysed by carboxymethylenebutenolidase: GKIL_0247, GKIL_0378.
* L-Glutamate <=> L-Glutamine. L-Glutamine + H2O <=> L-Glutamate + Ammonia (R00256, EC 3.5.1.2, 6.3.5.5). Catalysed by glutaminase: glsA (GKIL_1897); carbamoyl-phosphate synthase large subunit: carB; carbamoyl-phosphate synthase small subunit: carA; phosphoribosylformylglycinamidine synthase subunit PurQ / glutaminase: purL.
* L-Glutamate <=> D-Glutamate (R00260, EC 5.1.1.3). Catalysed by glutamate racemase: murI (GKIL_1250).
* L-Glutamate <=> (S)-1-Pyrroline-5-carboxylate. (S)-1-Pyrroline-5-carboxylate + NAD+ + 2 H2O <=> L-Glutamate + NADH + H+ (R00707, EC 1.2.1.88). Catalysed by RHH-type transcriptional regulator, proline utilization regulon repressor / proline dehydrogenase / delta 1-pyrroline-5-carboxylate dehydrogenase: putA.
* 2-Oxoglutarate <=> L-Glutamate. L-Glutamate + NAD+ + H2O <=> 2-Oxoglutarate + Ammonia + NADH + H+ (R00243, EC 1.4.1.3). Catalysed by glutamate dehydrogenase (NAD(P)+): gdhA.
* Glycine + 2-Oxoglutarate <=> Glyoxylate + L-Glutamate. Glycine + H2O + Oxygen <=> Glyoxylate + Ammonia + Hydrogen peroxide (R00366, EC 1.4.3.3). Catalysed by D-amino-acid oxidase: GKIL_3983.
* (4R)-4-Hydroxy-2-oxoglutarate <=> L-erythro-4-Hydroxyglutamate. L-erythro-4-Hydroxyglutamate + 2-Oxoglutarate <=> (4R)-4-Hydroxy-2-oxoglutarate + L-Glutamate (R05052, EC 2.6.1.1). Catalysed by aspartate aminotransferase: aspB.
* L-erythro-4-Hydroxyglutamate <=> L-1-Pyrroline-3-hydroxy-5-carboxylate. L-1-Pyrroline-3-hydroxy-5-carboxylate + NAD+ + 2 H2O <=> L-erythro-4-Hydroxyglutamate + NADH + H+ (R04444, EC 1.2.1.88). Catalysed by RHH-type transcriptional regulator, proline utilization regulon repressor / proline dehydrogenase / delta 1-pyrroline-5-carboxylate dehydrogenase: putA.
